peptidoglycan recycling I in an organism or community that the file does not name
Subsystem of GCA_001025215.1 (dienerlab/2026_strain_course), a genome-scale metabolic model of an organism or community that the file does not name. It holds 6 reactions and 4 genes.

1. D-Glucosamine 1-phosphate 1,6-phosphomutase (rxn01485_c0), EC 5.4.2.10
   D-Glucosamine1-phosphate <-> D-Glucosamine phosphate  (cytosol)
   Genes: AP012330_1_1407

2. Acetyl-CoA:D-glucosamine-1-phosphate N-acetyltransferase (rxn03638_c0), EC 2.3.1.157
   Acetyl-CoA + D-Glucosamine1-phosphate -> H+ + CoA + N-Acetyl-D-glucosamine1-phosphate  (cytosol)
   Genes: AP012330_1_881

3. UTP:N-acetyl-alpha-D-glucosamine-1-phosphate uridylyltransferase (rxn00293_c0), EC 2.7.7.23
   UTP + N-Acetyl-D-glucosamine1-phosphate <-> PPi + UDP-N-acetylglucosamine  (cytosol)
   Genes: AP012330_1_881

4. Phosphoenolpyruvate:UDP-N-acetyl-D-glucosamine 1-carboxyvinyl-transferase (rxn00461_c0), EC 2.5.1.7
   Phosphoenolpyruvate + UDP-N-acetylglucosamine -> Phosphate + UDP-N-acetylglucosamine enolpyruvate  (cytosol)
   Genes: AP012330_1_184

5. UDP-N-acetylmuramate:NADP+ oxidoreductase (rxn02284_c0), EC 1.3.1.98
   H+ + NADH + UDP-N-acetylglucosamine enolpyruvate -> NAD + UDP-MurNAc  (cytosol)
   Genes: AP012330_1_296

6. UDP-N-acetylmuramate:NADP+ oxidoreductase (rxn02285_c0), EC 1.3.1.98
   H+ + NADPH + UDP-N-acetylglucosamine enolpyruvate -> NADP + UDP-MurNAc  (cytosol)
   Genes: AP012330_1_296

Genes: AP012330_1_881, AP012330_1_184, AP012330_1_1407, AP012330_1_296